One subsystem of Generic genome-scale metabolic model of Homo sapiens (QuantitativeBiology/ai-hackathon-humangem), a genome-scale metabolic model of Homo sapiens: 57 reactions and 3 genes.

reaction | equation | compartment | EC | gene rule | PMID
Acetyl-CoA:carnitine O-acetyltransferase | CoA + O-acetylcarnitine <-> acetyl-CoA + L-carnitine | cytosol | 2.3.1.21 | CPT1A or CPT1C or CPT1B | 14598172, 2351134, 6361812, 8132483
carnitine O-palmitoyltransferase (butyryl-CoA) | butyryl-CoA + L-carnitine <-> CoA + O-butanoylcarnitine | cytosol | 2.3.1.21 | CPT1A or CPT1C or CPT1B | 12133002, 4475632, 5810070
carnitine O-palmitoyltransferase (O-propanoylcarnitine) | CoA + O-propanoylcarnitine <-> L-carnitine + propanoyl-CoA | cytosol | 2.3.1.21 | CPT1A or CPT1C or CPT1B | 12133002, 4475632, 5810070
palmitoyl-CoA:L-carnitine O-palmitoyltransferase | CoA + malonyl-carnitine <-> L-carnitine + malonyl-CoA | cytosol | 2.3.1.21 | CPT1A or CPT1C or CPT1B | 1735445, 1988962, 2355017, 6361812, 7892212
carnitine O-palmitoyltransferase (dodecanoylcarnitine) | CoA + dodecanoylcarnitine <-> lauroyl-CoA + L-carnitine | cytosol | 2.3.1.21 | CPT1A or CPT1C or CPT1B | 12828998, 9498103, 3955080
carnitine O-palmitoyltransferase (tridecanoylcarnitine) | CoA + tridecanoylcarnitine <-> L-carnitine + tridecanoyl-CoA | cytosol | 2.3.1.21 | CPT1A or CPT1C or CPT1B | -
carnitine O-palmitoyltransferase (tetradecanoylcarnitine) | CoA + tetradecanoylcarnitine <-> L-carnitine + myristoyl-CoA | cytosol | 2.3.1.21 | CPT1A or CPT1C or CPT1B | -
carnitine O-palmitoyltransferase ((9E)-tetradecenoyl-CoA) | (9E)-tetradecenoyl-CoA + L-carnitine <-> CoA + tetradecenoylcarnitine(5) | cytosol | 2.3.1.21 | CPT1A or CPT1C or CPT1B | -
carnitine O-palmitoyltransferase ((7Z)-tetradecenoyl-CoA) | (7Z)-tetradecenoyl-CoA + L-carnitine <-> CoA + tetradecenoylcarnitine(7) | cytosol | 2.3.1.21 | CPT1A or CPT1C or CPT1B | -
carnitine O-palmitoyltransferase (5-tetradecenoyl-CoA) | 5-tetradecenoyl-CoA + L-carnitine <-> CoA + tetradecenoylcarnitine(9) | cytosol | 2.3.1.21 | CPT1A or CPT1C or CPT1B | -
carnitine O-palmitoyltransferase (pentadecanoylcarnitine) | CoA + pentadecanoylcarnitine <-> L-carnitine + pentadecanoyl-CoA | cytosol | 2.3.1.21 | CPT1A or CPT1C or CPT1B | -
palmitoyl-CoA:L-carnitine O-palmitoyltransferase | CoA + L-palmitoylcarnitine <-> L-carnitine + palmitoyl-CoA | cytosol | 2.3.1.21 | CPT1A or CPT1C or CPT1B | 1735445, 1988962, 2355017, 6361812, 7892212, 14517221, 9691089, 11790793, 14711372, 11356169, 9344464
carnitine O-palmitoyltransferase (7-hexadecenoyl-CoA) | 7-hexadecenoyl-CoA + L-carnitine <-> CoA + hexadecenoylcarnitine(9) | cytosol | 2.3.1.21 | CPT1A or CPT1C or CPT1B | -
palmitoyl-CoA:L-carnitine O-palmitoyltransferase | CoA + palmitoleoyl-carnitine <-> L-carnitine + palmitoleoyl-CoA | cytosol | 2.3.1.21 | CPT1A or CPT1C or CPT1B | 1735445, 1988962, 2355017, 6361812, 7892212
carnitine O-palmitoyltransferase (heptadecanoylcarnitine) | CoA + heptadecanoylcarnitine <-> heptadecanoyl-CoA + L-carnitine | cytosol | 2.3.1.21 | CPT1A or CPT1C or CPT1B | -
carnitine O-palmitoyltransferase ((10Z)-heptadecenoyl-CoA) | (10Z)-heptadecenoyl-CoA + L-carnitine <-> CoA + heptadecenoylcarnitine(7) | cytosol | 2.3.1.21 | CPT1A or CPT1C or CPT1B | -
carnitine O-palmitoyltransferase (9-heptadecenoyl-CoA) | 9-heptadecenoyl-CoA + L-carnitine <-> CoA + heptadecenoylcarnitine(8) | cytosol | 2.3.1.21 | CPT1A or CPT1C or CPT1B | -
carnitine O-palmitoyltransferase (stearoylcarnitine) | CoA + stearoylcarnitine <-> L-carnitine + stearoyl-CoA | cytosol | 2.3.1.21 | CPT1A or CPT1C or CPT1B | -
carnitine O-palmitoyltransferase ((13Z)-octadecenoyl-CoA) | (13Z)-octadecenoyl-CoA + L-carnitine <-> CoA + octadecenoylcarnitine(5) | cytosol | 2.3.1.21 | CPT1A or CPT1C or CPT1B | -
carnitine O-palmitoyltransferase (octadecenoylcarnitine(7)) | CoA + (11Z)-octadecenoylcarnitine <-> cis-vaccenoyl-CoA + L-carnitine | cytosol | 2.3.1.21 | CPT1A or CPT1C or CPT1B | -
carnitine O-palmitoyltransferase (L-oleoylcarnitine) | CoA + L-oleoylcarnitine <-> L-carnitine + oleoyl-CoA | cytosol | 2.3.1.21 | CPT1A or CPT1C or CPT1B | 1735445, 1988962, 2355017, 6361812, 7892212
carnitine O-palmitoyltransferase ((9E)-octadecenoyl-CoA) | (9E)-octadecenoyl-CoA + L-carnitine <-> (9E)-octadecenoylcarnitine + CoA | cytosol | 2.3.1.21 | CPT1A or CPT1C or CPT1B | -
carnitine O-palmitoyltransferase ((7Z)-octadecenoyl-CoA) | (7Z)-octadecenoyl-CoA + L-carnitine <-> CoA + (7Z)-octadecenoylcarnitine | cytosol | 2.3.1.21 | CPT1A or CPT1C or CPT1B | -
carnitine O-palmitoyltransferase ((6Z,9Z)-octadecadienoyl-CoA) | (6Z,9Z)-octadecadienoyl-CoA + L-carnitine <-> (6Z,9Z)-octadecadienoylcarnitine + CoA | cytosol | 2.3.1.21 | CPT1A or CPT1C or CPT1B | -
carnitine O-palmitoyltransferase (nonadecanoylcarnitine) | CoA + nonadecanoylcarnitine <-> L-carnitine + nonadecanoyl-CoA | cytosol | 2.3.1.21 | CPT1A or CPT1C or CPT1B | -
carnitine O-palmitoyltransferase (eicosanoylcarnitine) | CoA + eicosanoylcarnitine <-> eicosanoyl-CoA + L-carnitine | cytosol | 2.3.1.21 | CPT1A or CPT1C or CPT1B | -
carnitine O-palmitoyltransferase ((13Z)-eicosenoyl-CoA) | (13Z)-eicosenoyl-CoA + L-carnitine <-> CoA + eicosenoylcarnitine(7) | cytosol | 2.3.1.21 | CPT1A or CPT1C or CPT1B | -
carnitine O-palmitoyltransferase ((11Z)-eicosenoyl-CoA) | (11Z)-eicosenoyl-CoA + L-carnitine <-> CoA + eicosenoylcarnitine(9) | cytosol | 2.3.1.21 | CPT1A or CPT1C or CPT1B | -
carnitine O-palmitoyltransferase (9-eicosenoyl-CoA) | 9-eicosenoyl-CoA + L-carnitine <-> CoA + eicosenoylcarnitine(11) | cytosol | 2.3.1.21 | CPT1A or CPT1C or CPT1B | -
carnitine O-palmitoyltransferase ((8Z,11Z)-eicosadienoyl-CoA) | (8Z,11Z)-eicosadienoyl-CoA + L-carnitine <-> (8Z,11Z)-eicosadienoylcarnitine + CoA | cytosol | 2.3.1.21 | CPT1A or CPT1C or CPT1B | -
carnitine O-palmitoyltransferase ((5Z,8Z,11Z)-eicosatrienoyl-CoA) | (5Z,8Z,11Z)-eicosatrienoyl-CoA + L-carnitine <-> (5Z,8Z,11Z)-eicosatrienoylcarnitine + CoA | cytosol | 2.3.1.21 | CPT1A or CPT1C or CPT1B | -
carnitine O-palmitoyltransferase (heneicosanoylcarnitine) | CoA + heneicosanoylcarnitine <-> heneicosanoyl-CoA + L-carnitine | cytosol | 2.3.1.21 | CPT1A or CPT1C or CPT1B | -
carnitine O-palmitoyltransferase (docosanoylcarnitine) | CoA + docosanoylcarnitine <-> docosanoyl-CoA + L-carnitine | cytosol | 2.3.1.21 | CPT1A or CPT1C or CPT1B | -
carnitine O-palmitoyltransferase ((13Z)-docosenoyl-CoA) | (13Z)-docosenoyl-CoA + L-carnitine <-> CoA + docosenoylcarnitine | cytosol | 2.3.1.21 | CPT1A or CPT1C or CPT1B | -
carnitine O-palmitoyltransferase ((11Z)-docosenoyl-CoA) | (11Z)-docosenoyl-CoA + L-carnitine <-> CoA + docosenoylcarnitine(11) | cytosol | 2.3.1.21 | CPT1A or CPT1C or CPT1B | -
carnitine O-palmitoyltransferase (octadecatrienoylcarnitine) | CoA + octadecatrienoylcarnitine <-> L-carnitine + linolenoyl-CoA | cytosol | 2.3.1.21 | CPT1A or CPT1C or CPT1B | -
carnitine O-palmitoyltransferase ((6Z,9Z,12Z,15Z)-octadecatetraenoyl-CoA) | (6Z,9Z,12Z,15Z)-octadecatetraenoyl-CoA + L-carnitine <-> (6Z,9Z,12Z,15Z)-octadecatetraenoylcarnitine + CoA | cytosol | 2.3.1.21 | CPT1A or CPT1C or CPT1B | -
carnitine O-palmitoyltransferase ((8Z,11Z,14Z,17Z)-eicosatetraenoyl-CoA) | (8Z,11Z,14Z,17Z)-eicosatetraenoyl-CoA + L-carnitine <-> (8Z,11Z,14Z,17Z)-eicosatetraenoylcarnitine + CoA | cytosol | 2.3.1.21 | CPT1A or CPT1C or CPT1B | -
carnitine O-palmitoyltransferase ((5Z,8Z,11Z,14Z,17Z)-eicosapentaenoyl-CoA) | (5Z,8Z,11Z,14Z,17Z)-eicosapentaenoyl-CoA + L-carnitine <-> (5Z,8Z,11Z,14Z,17Z)-eicosapentaenoylcarnitine + CoA | cytosol | 2.3.1.21 | CPT1A or CPT1C or CPT1B | -
carnitine O-palmitoyltransferase ((7Z,10Z,13Z,16Z,19Z)-docosapentaenoyl-CoA) | (7Z,10Z,13Z,16Z,19Z)-docosapentaenoyl-CoA + L-carnitine <-> (7Z,10Z,13Z,16Z,19Z)-docosapentaenoylcarnitine + CoA | cytosol | 2.3.1.21 | CPT1A or CPT1C or CPT1B | -
carnitine O-palmitoyltransferase ((4Z,7Z,10Z,13Z,16Z,19Z)-docosahexaenoyl-CoA) | (4Z,7Z,10Z,13Z,16Z,19Z)-docosahexaenoyl-CoA + L-carnitine <-> CoA + docosahexaenoylcarnitine | cytosol | 2.3.1.21 | CPT1A or CPT1C or CPT1B | -
carnitine O-palmitoyltransferase ((11Z,14Z,17Z)-eicosatrienoyl-CoA) | (11Z,14Z,17Z)-eicosatrienoyl-CoA + L-carnitine <-> (11Z,14Z,17Z)-eicosatrienoylcarnitine + CoA | cytosol | 2.3.1.21 | CPT1A or CPT1C or CPT1B | -
carnitine O-palmitoyltransferase (13,16,19-docosatrienoyl-CoA) | 13,16,19-docosatrienoyl-CoA + L-carnitine <-> 13,16,19-docosatrienoylcarnitine + CoA | cytosol | 2.3.1.21 | CPT1A or CPT1C or CPT1B | -
carnitine O-palmitoyltransferase (10,13,16,19-docosatetraenoyl-CoA) | 10,13,16,19-docosatetraenoyl-CoA + L-carnitine <-> 10,13,16,19-docosatetraenoylcarnitine + CoA | cytosol | 2.3.1.21 | CPT1A or CPT1C or CPT1B | -
palmitoyl-CoA:L-carnitine O-palmitoyltransferase | CoA + linoleic-carnitine <-> L-carnitine + linoleoyl-CoA | cytosol | 2.3.1.21 | CPT1A or CPT1C or CPT1B | 1735445, 1988962, 2355017, 6361812, 7892212
carnitine O-palmitoyltransferase (gamma-linolenoylcarnitine) | CoA + gamma-linolenoylcarnitine <-> gamma-linolenoyl-CoA + L-carnitine | cytosol | 2.3.1.21 | CPT1A or CPT1C or CPT1B | -
carnitine O-palmitoyltransferase (eicosatrienoylcarnitine) | CoA + eicosatrienoylcarnitine <-> dihomo-gamma-linolenoyl-CoA + L-carnitine | cytosol | 2.3.1.21 | CPT1A or CPT1C or CPT1B | -
palmitoyl-CoA:L-carnitine O-palmitoyltransferase | arachidonyl-carnitine + CoA <-> arachidonoyl-CoA + L-carnitine | cytosol | 2.3.1.21 | CPT1A or CPT1C or CPT1B | 1735445, 1988962, 2355017, 6361812, 7892212
carnitine O-palmitoyltransferase ((7Z,10Z,13Z,16Z)-docosatetraenoyl-CoA) | (7Z,10Z,13Z,16Z)-docosatetraenoyl-CoA + L-carnitine <-> CoA + docosatetraenoylcarnitine | cytosol | 2.3.1.21 | CPT1A or CPT1C or CPT1B | -
carnitine O-palmitoyltransferase ((4Z,7Z,10Z,13Z,16Z)-docosapentaenoyl-CoA) | (4Z,7Z,10Z,13Z,16Z)-docosapentaenoyl-CoA + L-carnitine <-> (4Z,7Z,10Z,13Z,16Z)-docosapentaenoylcarnitine + CoA | cytosol | 2.3.1.21 | CPT1A or CPT1C or CPT1B | -
carnitine O-palmitoyltransferase ((11Z,14Z)-eicosadienoyl-CoA) | (11Z,14Z)-eicosadienoyl-CoA + L-carnitine <-> CoA + eicosadienoylcarnitine | cytosol | 2.3.1.21 | CPT1A or CPT1B | -
carnitine O-palmitoyltransferase ((13Z,16Z)-docosadienoyl-CoA) | (13Z,16Z)-docosadienoyl-CoA + L-carnitine <-> (13Z,16Z)-docosadienoylcarnitine + CoA + H+ | cytosol | 2.3.1.21 | CPT1A or CPT1C or CPT1B | -
carnitine O-palmitoyltransferase (10,13,16-docosatrienoyl-CoA) | 10,13,16-docosatrienoyl-CoA + L-carnitine <-> 10,13,16-docosatrienoylcarnitine + CoA | cytosol | 2.3.1.21 | CPT1A or CPT1C or CPT1B | -
carnitine O-palmitoyltransferase (12,15,18,21-tetracosatetraenoyl-CoA) | 12,15,18,21-tetracosatetraenoyl-CoA + L-carnitine <-> 12,15,18,21-tetracosatetraenoylcarnitine + CoA | cytosol | 2.3.1.21 | CPT1A or CPT1C or CPT1B | -
Octanoyl-CoA:L-carnitine O-octanoyltransferase | CoA + L-octanoylcarnitine <-> L-carnitine + octanoyl-CoA | cytosol | 2.3.1.21 | CPT1A or CPT1C or CPT1B | 1735445, 1988962, 2355017, 6361812, 7892212
4(R),8-dimethyl-nonanoyl-CoA to 4,8-dimethylnonanoylcarnitine conversion | 4(R),8-dimethyl-nonanoyl-CoA + L-carnitine <-> 4,8-dimethylnonanoylcarnitine + CoA | cytosol | - | - | -
2(S),6-dimethyl-heptanoyl-CoA to 2,6-dimethylheptanoyl-carnitine conversion | 2(S),6-dimethyl-heptanoyl-CoA + L-carnitine <-> 2,6-dimethylheptanoyl-carnitine + CoA | cytosol | - | - | -

Subsystem: Carnitine shuttle (cytosolic)